Pyrimidine metabolism in Sinorhizobium meliloti 1021
Subsystem of Sinorhizobium_meliloti_1021_SEED_model (Unsaif/metabolic_modelling_advancements), a genome-scale metabolic model of Sinorhizobium meliloti 1021. It holds 50 reactions and 40 genes.
The model file names no subsystems; reactions are grouped by the subsystem or pathway that their identifiers have in BiGG, VMH, KEGG or MetaCyc, so a group may be only a fragment of its pathway.

- NADP + Hydrouracil <-> Uracil + H+ + NADPH in the cytosol_0. 5,6-Dihydrouracil:NADP+ oxidoreductase (EC 1.3.1.2), encoded by smc01815.
- UMP + PPi <-> Uracil + PRPP in the cytosol_0. UMP:pyrophosphate phosphoribosyltransferase (EC 2.4.2.9), encoded by smc04121.
- Uracil + ribose-5-phosphate -> H2O + Pseudouridine 5'-phosphate in the cytosol_0. Uracil hydro-lyase (adding D-ribose 5-phosphate) (EC 4.2.1.70), encoded by smc01099 or smc00321.
- Deoxyuridine + H+ + Phosphate <-> Uracil + deoxyribose-1-phosphate in the cytosol_0. deoxyuridine:orthophosphate 2-deoxy-D-ribosyltransferase (EC 2.4.2.4), encoded by smc00850 or smc04123.
- H+ + Thymidine + Phosphate <-> Thymine + deoxyribose-1-phosphate in the cytosol_0. Thymidine:orthophosphate deoxyribosyltransferase (EC 2.4.2.4), encoded by smc04122.
- Dihydrothymine + NADP <-> Thymine + H+ + NADPH in the cytosol_0. 5,6-Dihydrothymine:NADP+ oxidoreductase (EC 1.3.1.2), encoded by smc01815.
- Orotate + PRPP -> PPi + Orotidylic acid in the cytosol_0. Orotidine-5'-phosphate:pyrophosphate phosphoribosyltransferase (EC 2.4.2.10), encoded by smc02165.
- H+ + Orotidylic acid -> UMP + CO2 in the cytosol_0. Orotidine-5'-phosphate carboxy-lyase (EC 4.1.1.23), encoded by smc00412.
- UMP + H2O -> Uridine + H+ + Phosphate in the cytosol_0. Uridine 5'-monophosphate phosphohydrolase (EC 3.1.3.5), encoded by smc04018.
- UMP + ATP <-> UDP + ADP in the cytosol_0. ATP:nucleoside-phosphate phosphotransferase (EC 2.7.4.14), encoded by smc02099.
- 2',3'-Cyclic CMP + H2O -> 3'-CMP in the cytosol_0. 2',3'-Cyclic CMP 3'-nucleotidohydrolase (EC 3.1.4.16), encoded by smc04449.
- Cytosine + H+ + H2O -> Uracil + NH3 in the cytosol_0. Cytosine aminohydrolase (EC 3.5.4.1), encoded by smc02420 or smb20128 or sma2371.
- ATP + UDP <-> UTP + ADP in the cytosol_0. ATP:nucleoside-diphosphate phosphatransferase (EC 2.7.4.6), encoded by smc00595.
- ATP + NH3 + UTP <-> 2 H+ + Phosphate + ADP + CTP in the cytosol_0. UTP:ammonia ligase(ADP-forming) (EC 6.3.4.2), encoded by smc01025.
- ATP + CDP <-> ADP + CTP in the cytosol_0. ATP:nucleoside-diphosphate phosphatransferase (EC 2.7.4.6), encoded by smc00595.
- H+ + H2O + CTP -> NH3 + UTP in the cytosol_0. CTP aminohydrolase (EC 3.5.4.13), encoded by smc02218.
- ATP + H2O + UTP + L-Glutamine -> 2 H+ + Phosphate + L-Glutamate + ADP + CTP in the cytosol_0. UTP:ammonia ligase(ADP-forming) (EC 6.3.4.2), encoded by smc01025.
- H2O + Hydrouracil -> H+ + 3-Ureidopropanoate in the cytosol_0. 5,6-Dihydrouracil amidohydrolase (EC 3.5.2.2), encoded by smc01821.
- 2 H+ + H2O + 3-Ureidopropanoate -> beta-Alanine + NH3 + CO2 in the cytosol_0. N-Carbamoyl-beta-alanine amidohydrolase (EC 3.5.1.6), encoded by smc01820.
- H2O + UppppU -> UMP + UTP in the cytosol_0. P1,P4-Bis(5'-nucleosyl)-tetraphosphate nucleotidohydrolase (EC 3.6.1.17), encoded by smc02106.
- ATP + dCMP <-> dCDP + ADP in the cytosol_0. ATP:CMP phosphotransferase (EC 2.7.4.14), encoded by smc00334.
- ATP + dCDP <-> dCTP + ADP in the cytosol_0. ATP:nucleoside-diphosphate phosphatransferase (EC 2.7.4.6), encoded by smc00595.
- H+ + H2O + dCTP <-> dUTP + NH3 in the cytosol_0. dCTP aminohydrolase (EC 3.5.4.13), encoded by smc02218.
- ATP + dUDP <-> dUTP + ADP in the cytosol_0. ATP:nucleoside-diphosphate phosphatransferase (EC 2.7.4.6), encoded by smc00595.
- dUTP + H2O -> PPi + dUMP in the cytosol_0. dUTP nucleotidohydrolase (EC 3.6.1.23), encoded by smc00461 or smc01051.
- Deoxyuridine + ATP <-> dUMP + ADP in the cytosol_0. ATP:deoxyuridine 5'-phosphotransferase (EC 2.7.1.21), encoded by smc02736.
- dUMP + 5-10-Methylenetetrahydrofolate -> Dihydrofolate + dTMP in the cytosol_0. 5,10-Methylenetetrahydrofolate:dUMP C-methyltransferase (EC 2.1.1.45), encoded by smc01444.
- ATP + Thymidine <-> dTMP + ADP in the cytosol_0. ATP:thymidine 5'-phosphotransferase (EC 2.7.1.21), encoded by smc02736.
- ATP + dTMP <-> dTDP + ADP in the cytosol_0. ATP:dTMP phosphotransferase (EC 2.7.4.9), encoded by smc01189.
- ATP + dTDP <-> TTP + ADP in the cytosol_0. ATP:nucleoside-diphosphate phosphatransferase (EC 2.7.4.6), encoded by smc00595.
- H2O + dTMP -> H+ + Thymidine + Phosphate in the cytosol_0. Thymidylate 5'-phosphohydrolase (EC 3.1.3.5), encoded by smc04018.
- H2O + dUMP -> Deoxyuridine + H+ + Phosphate in the cytosol_0. 5'-nucleotidase (dUMP) (EC 3.1.3.5), encoded by smc04018 or smc02063.
- ATP + dUMP <-> dUDP + ADP in the cytosol_0. ATP:dTMP phosphotransferase (EC 2.7.4.9), encoded by smc02099.
- S-Dihydroorotate + O2 -> Orotate + H2O2 in the cytosol_0. (S)-Dihydroorotate:oxygen oxidoreductase (EC 1.3.99.11), encoded by smc02245.
- H2O + CMP -> Cytidine + H+ + Phosphate in the cytosol_0. Cytidine-5'-monophosphate phosphohydrolase (EC 3.1.3.5), encoded by smc04018.
- Cytidine + H+ + H2O -> Uridine + NH3 in the cytosol_0. Cytidine aminohydrolase (EC 3.5.4.5), encoded by smc04124.
- Cytidine + ITP <-> IDP + CMP in the cytosol_0. ITP:cytidine 5'-phosphotransferase (EC 2.7.1.48), encoded by smc00334.
- ATP + CMP <-> CDP + ADP in the cytosol_0. ATP:CMP phosphotransferase (EC 2.7.4.14), encoded by smc00334.
- CDP + trdrd -> H2O + dCDP + trdox in the cytosol_0. Ribonucleotide reductase: CDP (EC 1.17.4.1), encoded by smc01237.
- trdox + H+ + NADPH <-> NADP + trdrd in the cytosol_0. TRDR (EC 1.8.1.9), encoded by smc01224 or sma1890 or smc01159.
- UDP + trdrd -> H2O + dUDP + trdox in the cytosol_0. Ribonucleotide reductase: UDP (EC 1.17.4.1), encoded by smc01237.
- H2O + 2',3'-Cyclic UMP -> 3'-UMP in the cytosol_0. 2',3'-Cyclic UMP 3'-nucleotidohydrolase (EC 3.1.4.16), encoded by smc04449.
- H+ + 5-Methylcytosine + H2O -> Thymine + NH3 in the cytosol_0. 5-Methylcytosine aminohydrolase (EC 3.5.4.1), encoded by smc02420 or smb20128 or sma2371.
- dCMP + H2O -> H+ + Phosphate + Deoxycytidine in the cytosol_0. 2'-Deoxycytidine 5'-monophosphate phosphohydrolase (EC 3.1.3.5), encoded by smc04018.
- H+ + H2O + Deoxycytidine -> Deoxyuridine + NH3 in the cytosol_0. Deoxycytidine aminohydrolase (EC 3.5.4.5), encoded by smc04124.
- H2O + S-Dihydroorotate <-> H+ + N-Carbamoyl-L-aspartate in the cytosol_0. (S)-Dihydroorotate amidohydrolase (EC 3.5.2.3), encoded by smc01361 or smc02166.
- 2 ATP + H2O + L-Glutamine + H2CO3 -> H+ + Phosphate + Carbamoylphosphate + L-Glutamate + 2 ADP in the cytosol_0. Carbon-dioxide:L-glutamine amido-ligase (ADP-forming, (EC 6.3.5.5), encoded by smc01569 and (smb21227 or smc01215).
- L-Aspartate + Carbamoylphosphate -> 2 H+ + Phosphate + N-Carbamoyl-L-aspartate in the cytosol_0. Carbamoyl-phosphate:L-aspartate carbamoyltransferase (EC 2.1.3.2), encoded by smc01360.
- Dihydrothymine + H2O -> H+ + 3-Ureidoisobutyrate in the cytosol_0. 5,6-Dihydrothymine amidohydrolase (EC 3.5.2.2), encoded by smc01821.
- 2 H+ + H2O + 3-Ureidoisobutyrate -> 3-Aminoisobutanoate + NH3 + CO2 in the cytosol_0. 3-Ureidoisobutyrate amidohydrolase (EC 3.5.1.6), encoded by smc01820.